Arginine and proline metabolism in Campylobacter jejuni subsp jejuni S3
Subsystem of AGORA2 Campylobacter jejuni subsp jejuni S3, a genome-scale metabolic model of Campylobacter jejuni subsp jejuni S3, version 2.01. It holds 29 reactions and 31 genes.

1. 1-Pyrroline-4-hydroxy-2-carboxylate aminohydrolase (decyclizing) (1P4H2CBXLAH), EC 3.5.4.22
   1-Pyrroline-4-hydroxy-2-carboxylate + H2O + H+ ⇌ 2,5-Dioxopentanoate + Ammonium  (cytosol)
   Genes: CJS3_RS08395

2. 5-deoxyadenosine nuclosidase (5DOAN)
   5-Deoxyadenosine + H2O → 5-deoxyribose + Adenine  (cytosol)

3. acetylglutamate kinase (ACGK), EC 2.7.2.8
   N-acetyl-L-glutamate(2-) + ATP → N-acetyl-L-gamma-glutamyl phosphate(3-) + ADP  (cytosol)
   Genes: 718271.4.215.peg

4. N-acetylornithine carbamoyltransferase (ACOCT), EC 2.1.3.9
   N(2)-acetyl-L-ornithine + Carbamoyl phosphate → N-Acetyl-L-citrulline + phosphate  (cytosol)
   Genes: CJS3_RS08510 or WP_011050010.1

5. acetylornithine transaminase (ACOTA), EC 2.6.1.11
   N(2)-acetyl-L-ornithine + 2-Oxoglutarate ⇌ 2-acetamido-5-oxopentanoate + L-glutamate  (cytosol)
   Genes: 718271.4.214_7.peg

6. glutamate 5-kinase (GLU5K), EC 2.7.2.11
   ATP + L-glutamate → ADP + L-Glutamate 5-phosphate  (cytosol)
   Genes: 718271.4.96.peg

7. Glutamate-5-semialdehyde dehydrogenase, reversible (G5SDr), EC 1.2.1.41
   L-Glutamate 5-phosphate + H+ + NADPH ⇌ L-Glutamate 5-semialdehyde + NADP+ + phosphate  (cytosol)
   Genes: CJS3_RS02750

8. Adenosylmethionine Decarboxylase (ADMDC), EC 4.1.1.50
   S-Adenosyl-L-methionine + H+ → S-Adenosylmethioninamine + CO2  (cytosol)

9. allophanate hydrolase (ALPHNH), EC 3.5.1.54
   Allophanate + H2O + 3 H+ → 2 CO2 + 2 Ammonium  (cytosol)
   Genes: (WP_002867874.1 or WP_002858255.1) or (CJS3_RS07960 and CJS3_RS07965)

10. amidase (AMID), EC 3.5.1.4
   4-Guanidinobutanamide + H2O → 4-Guanidinobutanoate + Ammonium  (cytosol)
   Genes: CJS3_RS04915

11. L-Arginine:glycine amidinotransferase (ARGAMDTR)
   4-Aminobutanoate + L-arginine ⇌ 4-Guanidinobutanoate + Ornithine  (cytosol)
   Genes: CJS3_RS01340 or WP_002851728.1

12. amidase (AMID2), EC 3.5.1.4
   H2O + 2-Phenylacetamide → Ammonium + phenylacetate  (cytosol)
   Genes: CJS3_RS04915

13. amidase (AMID4), EC 3.5.1.4
   Acetamide + H2O → Acetate + Ammonium  (cytosol)
   Genes: CJS3_RS04915

14. amidase (AMID5), EC 3.5.1.4
   Acrylamide + H2O → acrylate + Ammonium  (cytosol)
   Genes: CJS3_RS04915

15. arginine decarboxylase (ARGDC), EC 4.1.1.19
   L-arginine + H+ → agmatinium(2+) + CO2  (cytosol)
   Genes: CJS3_RS04010 or WP_010891885.1

16. Agmantine deiminase (AGMD), EC 3.5.3.12
   agmatinium(2+) + H2O → N-Carbamoylputrescine + Ammonium  (cytosol)
   Genes: CJS3_RS04925

17. N-Carbamoylputrescine amidase (NCPTRCA), EC 3.5.1.53
   H2O + 2 H+ + N-Carbamoylputrescine → CO2 + Ammonium + Putrescine  (cytosol)

18. Spermidine:putrescine 4-aminobutyltransferase (PSCNABT)
   Putrescine + Spermidine ⇌ trimethylenediaminium + Homospermidine  (cytosol)
   Genes: WP_002876076.1

19. Creatinine iminohydrolase (CRTNIH)
   creatinine + H2O + H+ ⇌ N-Methylhydantoin + Ammonium  (cytosol)
   Genes: WP_002855920.1 or CJS3_RS02815 or CJS3_RS05145

20. L-Erythro-4-Hydroxyglutamate:2-Oxoglutarate Aminotransferase (EHGLAT), EC 2.6.1.1
   2-Oxoglutarate + erythro-4-hydroxy-L-glutamate(1-) → 4-hydroxy-2-oxoglutarate(2-) + L-glutamate  (cytosol)
   Genes: CJS3_RS00750 or WP_011049599.1 or WP_011049778.1 or CJS3_RS04000

21. gamma-glutamyl-gamma aminobutyric acid dehydrogenase (GGGABADr), EC 1.2.1.-
   gamma-glutamyl-gamma-butyraldehyde + H2O + NADP+ ⇌ gamma-glutamyl-gamma aminobutyric acid + 2 H+ + NADPH  (cytosol)
   Genes: WP_002859182.1 or CJS3_RS05285

22. Gamma-glutamyl-gamma aminobutyric acid dehydrogenase, NAD (GGGABARr), EC 1.2.1.-
   gamma-glutamyl-gamma-butyraldehyde + H2O + NAD+ ⇌ gamma-glutamyl-gamma aminobutyric acid + 2 H+ + NADH  (cytosol)
   Genes: CJS3_RS05285 or WP_002859182.1

23. Glutathionylspermidine synthetase (GSPMDS), EC 6.3.1.8
   ATP + Reduced glutathione + Spermidine → ADP + Glutathionylspermidine + H+ + phosphate  (cytosol)
   Genes: WP_002858689.1

24. methylthioadenosine nucleosidase (MTAN), EC 3.2.2.16
   5-Methylthioadenosine + H2O → 5-Methylthio-D-ribose + Adenine  (cytosol)

25. L-ProlineNADP+ 5-oxidoreductase (P5CRyr), EC 1.5.1.2
   NADP+ + L-proline ⇌ 1-Pyrroline-5-carboxylate + 2 H+ + NADPH  (cytosol)
   Genes: CJS3_RS05540 or WP_002859150.1

26. L-ProlineNAD+ 5-Oxidoreductase (PRO1x), EC 1.5.1.2, 1.5.99.8
   NAD+ + L-proline → 1-Pyrroline-5-carboxylate + 2 H+ + NADH  (cytosol)
   Genes: CJS3_RS05540 or WP_002859150.1

27. Proline Dehydrogenase (PROD2), EC 1.5.-.-, 1.5.99.8
   FAD + L-proline → 1-Pyrroline-5-carboxylate + FADH2 + H+  (cytosol)
   Genes: CJS3_RS07785

28. Proline dehydrogenase (trans-4-Hydroxy-L-proline) (PROD3), EC 1.5.99.8
   trans-4-hydroxy-L-proline + FAD ⇌ L-1-Pyrroline-3-hydroxy-5-carboxylate + FADH2 + H+  (cytosol)
   Genes: CJS3_RS07785

29. urease (UREA), EC 3.5.1.5
   H2O + 2 H+ + Urea → CO2 + 2 Ammonium  (cytosol)
   Genes: CJS3_RS04915

Genes: CJS3_RS08395, 718271.4.215.peg, CJS3_RS08510, WP_011050010.1, 718271.4.214_7.peg, CJS3_RS04925, WP_002867874.1, WP_002858255.1, CJS3_RS07960, CJS3_RS07965, CJS3_RS04915, CJS3_RS01340, WP_002851728.1, CJS3_RS04010, WP_010891885.1, WP_002855920.1, CJS3_RS02815, CJS3_RS05145, CJS3_RS00750, WP_011049599.1, WP_011049778.1, CJS3_RS04000, CJS3_RS02750, WP_002859182.1, CJS3_RS05285, 718271.4.96.peg, WP_002858689.1, CJS3_RS05540, WP_002859150.1, CJS3_RS07785, WP_002876076.1